Ubiquinone and other terpenoid-quinone biosynthesis in Klebsiella pneumoniae UHKPC26
Subsystem of AGORA2 Klebsiella pneumoniae UHKPC26, a genome-scale metabolic model of Klebsiella pneumoniae UHKPC26, version 2.01. It holds 23 reactions and 16 genes.
Reactions are grouped by the subsystem they have in other AGORA2 strains.

- 2-Octaprenyl-3-methyl-6-methoxy-1,4-benzoquinone + NADPH + O2 => H2O + NADP+ + 2-Octaprenyl-3-methyl-5-hydroxy-6-methoxy-1,4-benzoquinone in the cytoplasm. oxidoreductase (EC 1.14.13.-), encoded by 1284816.3.1854_16.peg.
- S-Adenosyl-L-methionine + 2-Octaprenyl-3-methyl-5-hydroxy-6-methoxy-1,4-benzoquinone <=> S-Adenosyl-L-homocysteine + Ubiquinone-8 in the cytoplasm. 3-demethylubiquinone-9 3-o-methyltransferase (EC 2.1.1.64), encoded by 1284816.3.2283_11.peg or 1284816.3.2283_11.peg.
- 2-Demethylmenaquinone 8 + S-Adenosyl-L-methionine <=> S-Adenosyl-L-homocysteine + H+ + Menaquinone 8 in the cytoplasm. S-adenosylmethione:2-demthylmenaquinone methyltransferase (menaquinone 8), encoded by 1284816.3.1998.peg.
- 2-Demethylmenaquinol 8 + S-Adenosyl-L-methionine => S-Adenosyl-L-homocysteine + H+ + Menaquinol 8 in the cytoplasm. S-adenosylmethione:2-demthylmenaquinole methyltransferase (menaquinone 8) (EC 2.1.1.163), no gene assigned.
- chorismate => 4-hydroxybenzoate + Pyruvate in the cytoplasm. Chorismate pyruvate lyase (EC 4.1.3.40), encoded by 1284816.3.5039_1.peg.
- 4-hydroxybenzoate + all-trans-Octaprenyl diphosphate => 3-Octaprenyl-4-hydroxybenzoate + Diphosphate in the cytoplasm. Hydroxybenzoate octaprenyltransferase (EC 2.5.1.39), encoded by 1284816.3.5040_4.peg.
- 3-Octaprenyl-4-hydroxybenzoate + H+ => 2-Octaprenylphenol + CO2 in the cytoplasm. Octaprenyl-hydroxybenzoate decarboxylase (EC 4.1.1.-), encoded by 1284816.3.4627_6.peg.
- 2-Octaprenylphenol + 2 ATP + 3 H2O + NAD+ => 2-Octaprenyl-6-hydroxyphenol + 2 ADP + 3 H+ + NADH + 2 phosphate in the cytoplasm. 2-Octaprenylphenol hydroxylase (anaerobic), no gene assigned.
- 2-Octaprenyl-6-hydroxyphenol + S-Adenosyl-L-methionine => 2-Octaprenyl-6-methoxyphenol + S-Adenosyl-L-homocysteine + H+ in the cytoplasm. 2-octaprenyl-6-hydroxyphenol methylase (EC 2.1.1.222, 2.1.1.64), encoded by 1284816.3.2283_11.peg or 1284816.3.2283_11.peg.
- 2-Octaprenyl-6-methoxyphenol + O2 => 2-Octaprenyl-6-methoxy-1,4-benzoquinone + H2O in the cytoplasm. 2-octaprenyl-6-methoxyphenol hydroxylase (EC 1.14.13.-), encoded by 1284816.3.1569.peg.
- 2-Octaprenyl-6-methoxyphenol + 2 ATP + 3 H2O + NAD+ => 2-Octaprenyl-6-methoxy-1,4-benzoquinol + 2 ADP + 3 H+ + NADH + 2 phosphate in the cytoplasm. 2-octaprenyl-6-methoxyphenol hydroxylase (anaerobic) (EC 1.14.13.-), no gene assigned.
- 2-Octaprenyl-6-methoxy-1,4-benzoquinol + S-Adenosyl-L-methionine => 2-Octaprenyl-3-methyl-6-methoxy- 1,4-benzoquinol + S-Adenosyl-L-homocysteine + H+ in the cytoplasm. 2-Octaprenyl-6-methoxy-benzoquinol methylase (EC 2.1.1.201), no gene assigned.
- 2-Octaprenyl-3-methyl-6-methoxy- 1,4-benzoquinol + 2 ATP + 3 H2O + NAD+ => 2-Octaprenyl-3-methyl-5-hydroxy-6-methoxy-1,4-benzoquinol + 2 ADP + 3 H+ + NADH + 2 phosphate in the cytoplasm. 2-Octaprenyl-3-methyl-6-methoxy-1,4-benzoquinol hydroxylase (anaerobic) (EC 1.14.13.-), no gene assigned.
- 2-Octaprenyl-3-methyl-5-hydroxy-6-methoxy-1,4-benzoquinol + S-Adenosyl-L-methionine => S-Adenosyl-L-homocysteine + H+ + Ubiquinol-8 in the cytoplasm. 3-Dimethylubiquinonol 3-methyltransferase (EC 2.1.1.64), no gene assigned.
- chorismate <=> Isochorismate in the cytoplasm. isochorismate synthase (EC 5.4.99.6), encoded by 1284816.3.2863.peg.
- 2-Oxoglutarate + H+ + Isochorismate => 2-Succinyl-5-enolpyruvyl-6-hydroxy-3-cyclohexene-1-carboxylate + CO2 in the cytoplasm. 2-succinyl-5-enolpyruvyl-6-hydroxy-3-cyclohexene-1-carboxylic-acid synthase (EC 2.2.1.9), encoded by 1284816.3.2864.peg.
- 2-Succinyl-5-enolpyruvyl-6-hydroxy-3-cyclohexene-1-carboxylate => 2-Succinyl-6-hydroxy-2,4-cyclohexadiene-1-carboxylate + Pyruvate in the cytoplasm. 2-succinyl-6-hydroxy-2,4-cyclohexadiene-1-carboxylate synthase (EC 4.2.99.20), encoded by 1284816.3.2865.peg.
- 2-Succinyl-6-hydroxy-2,4-cyclohexadiene-1-carboxylate => H2O + o-Succinylbenzoate in the cytoplasm. O-succinylbenzoate-CoA synthase (EC 4.2.1.-), encoded by 1284816.3.2867.peg.
- ATP + CoA + o-Succinylbenzoate => AMP + Diphosphate + O-Succinylbenzoyl-CoA in the cytoplasm. o-succinylbenzoate-CoA ligase (EC 6.2.1.26), encoded by 1284816.3.2868.peg.
- H+ + O-Succinylbenzoyl-CoA => 1,4-Dihydroxy-2-naphthoyl-CoA + H2O in the cytoplasm. 1,4-dihydroxy-2-naphthoyl-CoA synthase, encoded by HK34_RS12320.
- 1,4-Dihydroxy-2-naphthoyl-CoA + H2O => CoA + 1,4-Dihydroxy-2-naphthoate + H+ in the cytoplasm. 1,4-dihydroxy-2-naphthoyl-CoA hydrolase, encoded by 1284816.3.2459.peg.
- 1,4-Dihydroxy-2-naphthoate + all-trans-Octaprenyl diphosphate => 2-Demethylmenaquinone 8 + CO2 + H+ + Diphosphate in the cytoplasm. 1,4-dihydroxy-2-naphthoate octaprenyltransferase, encoded by 1284816.3.1225.peg.
- O-Succinylbenzoyl-CoA => CoA + 1,4-Dihydroxy-2-naphthoate in the cytoplasm. naphthoate synthase (EC 4.1.3.36), encoded by 1284816.3.2866.peg.